One subsystem of GCA_003269275.1 (dienerlab/2026_strain_course), a genome-scale metabolic model of an organism or community that the file does not name: 68 reactions and 7 genes.

1. 6-Carboxyhexanoyl-CoA:L-alanine C-carboxyhexanoyltransferase (decarboxylating), EC 2.3.1.47
   H+ + L-Alanine + Pimeloyl-CoA → CO2 + CoA + 8-Amino-7-oxononanoate  (cytosol)
   Genes: QLTS01000006_1_107
   KEGG R03210; MetaNetX MNXR95854

2. Butyryl-[acyl-carrier protein]:malonyl-CoA C-acyltransferase(decarboxylating, oxoacyl- and enoyl-reducing), EC 2.3.1.85, 2.3.1.86
   H+ + NADH + But-2-enoyl-[acyl-carrier protein] → NAD + Butyryl-ACP  (cytosol)
   Genes: QLTS01000001_1_387 or QLTS01000002_1_140 or QLTS01000007_1_52
   KEGG R04429; MetaNetX MNXR108883

3. butyryl-[acyl-carrier protein]:malonyl-[acyl-carrier-protein] C-acyltransferase (decarboxylating), EC 2.3.1.179, 2.3.1.41
   H+ + Butyryl-ACP + Malonyl-acyl-carrierprotein- → CO2 + 3-Oxohexanoyl-[acp] + ACP  (cytosol)
   Genes: QLTS01000001_1_467 or QLTS01000001_1_472 or QLTS01000002_1_140 or QLTS01000007_1_52
   KEGG R04952; MetaNetX MNXR109245

4. (3R)-3-Hydroxyhexanoyl-[acyl-carrier-protein]:NADP+ oxidoreductase, EC 2.3.1.85, 2.3.1.86
   NADP + D-3-Hydroxyhexanoyl-[acp] ⇌ H+ + NADPH + 3-Oxohexanoyl-[acp]  (cytosol)
   Genes: QLTS01000001_1_470 or QLTS01000002_1_140 or QLTS01000007_1_52
   KEGG R04953; MetaNetX MNXR94952

5. Dodecanoyl-[acyl-carrier protein]:malonyl-CoA C-acyltransferase(decarboxylating, oxoacyl- and enoyl-reducing), EC 2.3.1.85, 2.3.1.86
   H+ + NADH + (2E)-Dodecenoyl-[acp] → NAD + Dodecanoyl-ACP  (cytosol)
   Genes: QLTS01000001_1_387 or QLTS01000002_1_140 or QLTS01000007_1_52
   KEGG R04724; MetaNetX MNXR109080

6. dodecanoyl-[acyl-carrier-protein]:malonyl-[acyl-carrier-protein] C-acyltransferase (decarboxylating), EC 2.3.1.179, 2.3.1.41
   H+ + Dodecanoyl-ACP + Malonyl-acyl-carrierprotein- → CO2 + 3-oxotetradecanoyl-acp + ACP  (cytosol)
   Genes: QLTS01000001_1_467 or QLTS01000001_1_472 or QLTS01000002_1_140 or QLTS01000007_1_52
   KEGG R04726; MetaNetX MNXR109082

7. (3R)-3-Hydroxytetradecanoyl-[acyl-carrier-protein]:NADP+ oxidoreductase, EC 2.3.1.85, 2.3.1.86
   NADP + HMA ⇌ H+ + NADPH + 3-oxotetradecanoyl-acp  (cytosol)
   Genes: QLTS01000001_1_470 or QLTS01000002_1_140 or QLTS01000007_1_52
   KEGG R04566; MetaNetX MNXR94944

8. (3R)-3-Hydroxybutanoyl-[acyl-carrier-protein] hydro-lyase, EC 2.3.1.85, 2.3.1.86
   D-3-Hydroxyhexanoyl-[acp] ⇌ H2O + (2E)-Hexenoyl-[acp]  (cytosol)
   Genes: QLTS01000002_1_140 or QLTS01000007_1_52
   KEGG R04954; MetaNetX MNXR94887

9. Hexanoyl-[acyl-carrier protein]:malonyl-CoA C-acyltransferase(decarboxylating, oxoacyl- and enoyl-reducing), EC 2.3.1.85, 2.3.1.86
   H+ + NADH + (2E)-Hexenoyl-[acp] → NAD + Hexanoyl-ACP  (cytosol)
   Genes: QLTS01000001_1_387 or QLTS01000002_1_140 or QLTS01000007_1_52
   KEGG R04955; MetaNetX MNXR109246

10. hexanoyl-[acyl-carrier protein]:malonyl-[acyl-carrier-protein] C-acyltransferase (decarboxylating), EC 2.3.1.179, 2.3.1.41
   H+ + Hexanoyl-ACP + Malonyl-acyl-carrierprotein- → CO2 + 3-oxooctanoyl-acp + ACP  (cytosol)
   Genes: QLTS01000001_1_467 or QLTS01000001_1_472 or QLTS01000002_1_140 or QLTS01000007_1_52
   KEGG R04957; MetaNetX MNXR109248

11. (3R)-3-Hydroxyoctanoyl-[acyl-carrier-protein]:NADP+ oxidoreductase, EC 2.3.1.85, 2.3.1.86
   NADP + (R)-3-Hydroxyoctanoyl-[acyl-carrier protein] ⇌ H+ + NADPH + 3-oxooctanoyl-acp  (cytosol)
   Genes: QLTS01000001_1_470 or QLTS01000002_1_140 or QLTS01000007_1_52
   KEGG R04536; MetaNetX MNXR94953

12. (3R)-3-Hydroxypalmitoyl-[acyl-carrier-protein] hydro-lyase, EC 2.3.1.85, 2.3.1.86
   R-3-hydroxypalmitoyl-acyl-carrierprotein- ⇌ H2O + (2E)-Hexadecenoyl-[acp]  (cytosol)
   Genes: QLTS01000002_1_140 or QLTS01000007_1_52
   KEGG R04544; MetaNetX MNXR94881

13. Hexadecanoyl-[acyl-carrier protein]:malonyl-CoA C-acyltransferase(decarboxylating, oxoacyl- and enoyl-reducing), EC 2.3.1.85, 2.3.1.86
   H+ + NADH + (2E)-Hexadecenoyl-[acp] → NAD + hexadecanoyl-acp  (cytosol)
   Genes: QLTS01000001_1_387 or QLTS01000002_1_140 or QLTS01000007_1_52
   KEGG R04969; MetaNetX MNXR109258

14. trans hexadecenoyl-[acp] reductase, EC 1.3.1.9
   H+ + NADH + (2E)-Hexadecenoyl-[acp] → NAD + Palmitoyl-ACP  (cytosol)
   Genes: QLTS01000001_1_387

15. 3-oxoacyl-[acyl-carrier-protein] synthase (n-C18:0), EC 2.3.1.179, 2.3.1.41
   H+ + Malonyl-acyl-carrierprotein- + Palmitoyl-ACP → CO2 + ACP + 3-Oxooctadecanoyl-[acyl-carrier protein]  (cytosol)
   Genes: QLTS01000001_1_467

16. 3-oxoacyl-[acyl-carrier-protein] reductase (n-C18:0), EC 1.1.1.100
   H+ + NADPH + 3-Oxooctadecanoyl-[acyl-carrier protein] ⇌ NADP + R-3-Hydroxyoctadecanoyl-acyl-carrierprotein-  (cytosol)
   Genes: QLTS01000001_1_470

17. (3R)-3-Hydroxybutanoyl-[acyl-carrier-protein] hydro-lyase, EC 2.3.1.85, 2.3.1.86
   (R)-3-Hydroxyoctanoyl-[acyl-carrier protein] → H2O + (2E)-Octenoyl-[acp]  (cytosol)
   Genes: QLTS01000002_1_140 or QLTS01000007_1_52
   KEGG R04537; MetaNetX MNXR94888

18. Octanoyl-[acyl-carrier protein]:malonyl-CoA C-acyltransferase(decarboxylating, oxoacyl- and enoyl-reducing), EC 2.3.1.85, 2.3.1.86
   H+ + NADH + (2E)-Octenoyl-[acp] → NAD + Octanoyl-ACP  (cytosol)
   Genes: QLTS01000001_1_387 or QLTS01000002_1_140 or QLTS01000007_1_52
   KEGG R04958; MetaNetX MNXR109249

19. Octanoyl-[acyl-carrier protein]:malonyl-[acyl-carrier-protein] C-acyltransferase (decarboxylating), EC 2.3.1.179, 2.3.1.41
   H+ + Octanoyl-ACP + Malonyl-acyl-carrierprotein- → CO2 + 3-oxodecanoyl-acp + ACP  (cytosol)
   Genes: QLTS01000001_1_467 or QLTS01000001_1_472 or QLTS01000002_1_140 or QLTS01000007_1_52
   KEGG R04960; MetaNetX MNXR109251

20. (3R)-3-Hydroxydecanoyl-[acyl-carrier-protein]:NADP+ oxidoreductase, EC 2.3.1.85, 2.3.1.86
   H+ + NADPH + 3-oxodecanoyl-acp → NADP + (R)-3-Hydroxydecanoyl-[acyl-carrier protein]  (cytosol)
   Genes: QLTS01000001_1_470 or QLTS01000002_1_140 or QLTS01000007_1_52
   KEGG R04534; MetaNetX MNXR94941

21. (3R)-3-Hydroxybutanoyl-[acyl-carrier-protein] hydro-lyase, EC 2.3.1.85, 2.3.1.86
   (R)-3-Hydroxydecanoyl-[acyl-carrier protein] ⇌ H2O + (2E)-Decenoyl-[acp]  (cytosol)
   Genes: QLTS01000002_1_140 or QLTS01000007_1_52
   KEGG R04535; MetaNetX MNXR94876

22. Decanoyl-[acyl-carrier protein]:malonyl-CoA C-acyltransferase(decarboxylating, oxoacyl- and enoyl-reducing), EC 2.3.1.85, 2.3.1.86
   H+ + NADH + (2E)-Decenoyl-[acp] → NAD + Decanoyl-ACP  (cytosol)
   Genes: QLTS01000001_1_387 or QLTS01000002_1_140 or QLTS01000007_1_52
   KEGG R04961; MetaNetX MNXR109252

23. Decanoyl-[acyl-carrier protein]:malonyl-[acyl-carrier-protein] C-acyltransferase (decarboxylating), EC 2.3.1.179, 2.3.1.41
   H+ + Decanoyl-ACP + Malonyl-acyl-carrierprotein- → CO2 + 3-oxododecanoyl-acp + ACP  (cytosol)
   Genes: QLTS01000001_1_467 or QLTS01000001_1_472 or QLTS01000002_1_140 or QLTS01000007_1_52
   KEGG R04963; MetaNetX MNXR109254

24. (3R)-3-Hydroxydodecanoyl-[acyl-carrier-protein]:NADP+ oxidoreductase, EC 2.3.1.85, 2.3.1.86
   NADP + D-3-Hydroxydodecanoyl-[acp] ⇌ H+ + NADPH + 3-oxododecanoyl-acp  (cytosol)
   Genes: QLTS01000001_1_470 or QLTS01000002_1_140 or QLTS01000007_1_52
   KEGG R04964; MetaNetX MNXR94942

25. (3R)-3-Hydroxypalmitoyl-[acyl-carrier-protein] hydro-lyase, EC 2.3.1.85, 2.3.1.86
   HMA ⇌ H2O + (2E)-Tetradecenoyl-[acp]  (cytosol)
   Genes: QLTS01000002_1_140 or QLTS01000007_1_52
   KEGG R04568; MetaNetX MNXR94879

26. Tetradecanoyl-[acyl-carrier protein]:malonyl-CoA C-acyltransferase(decarboxylating, oxoacyl- and enoyl-reducing), EC 2.3.1.85, 2.3.1.86
   H+ + NADH + (2E)-Tetradecenoyl-[acp] → NAD + Myristoyl-ACP  (cytosol)
   Genes: QLTS01000001_1_387 or QLTS01000002_1_140 or QLTS01000007_1_52
   KEGG R04966; MetaNetX MNXR109255

27. Tetradecanoyl-[acyl-carrier protein]:malonyl-[acyl-carrier-protein] C-acyltransferase (decarboxylating), EC 2.3.1.179, 2.3.1.41
   H+ + Myristoyl-ACP + Malonyl-acyl-carrierprotein- → CO2 + 3-oxohexadecanoyl-acp + ACP  (cytosol)
   Genes: QLTS01000001_1_467 or QLTS01000001_1_472 or QLTS01000002_1_140 or QLTS01000007_1_52
   KEGG R04968; MetaNetX MNXR109257

28. (3R)-3-Hydroxypalmitoyl-[acyl-carrier-protein]:NADP+ oxidoreductase, EC 2.3.1.85, 2.3.1.86
   NADP + R-3-hydroxypalmitoyl-acyl-carrierprotein- ⇌ H+ + NADPH + 3-oxohexadecanoyl-acp  (cytosol)
   Genes: QLTS01000001_1_470 or QLTS01000002_1_140 or QLTS01000007_1_52
   KEGG R04543; MetaNetX MNXR94946

29. (3R)-3-Hydroxybutanoyl-[acyl-carrier protein]:NADP+ oxidoreductase, EC 2.3.1.85, 2.3.1.86
   NADP + (R)-3-Hydroxybutanoyl-[acyl-carrier protein] ⇌ H+ + NADPH + Acetoacetyl-ACP  (cytosol)
   Genes: QLTS01000001_1_470 or QLTS01000002_1_140 or QLTS01000007_1_52
   KEGG R04533; MetaNetX MNXR94951

30. Acyl-[acyl-carrier-protein]:malonyl-[acyl-carrier-protein] C-acyltransferase (decarboxylating), EC 2.3.1.179, 2.3.1.41
   H+ + Malonyl-acyl-carrierprotein- + Acetyl-ACP → CO2 + Acetoacetyl-ACP + ACP  (cytosol)
   Genes: QLTS01000001_1_467 or QLTS01000001_1_472 or QLTS01000002_1_140 or QLTS01000007_1_52
   KEGG R04355; MetaNetX MNXR100912

31. 4-methyl-3-oxo-hexanoyl-ACP:NADP+ oxidoreductase, EC 1.1.1.100
   H+ + NADPH + 4-methyl-3-oxo-hexanoyl-ACP ⇌ NADP + 4-methyl-3-hydroxy-hexanoyl-ACP  (cytosol)
   Genes: QLTS01000001_1_470

32. 6-methyl-3-oxo-octanoyl-ACP:NADP+ oxidoreductase, EC 1.1.1.100
   H+ + NADPH + 6-methyl-3-oxo-octanoyl-ACP ⇌ NADP + 6-methyl-3-hydroxy-octanoyl-ACP  (cytosol)
   Genes: QLTS01000001_1_470

33. 8-methyl-3-oxo-decanoyl-ACP:NADP+ oxidoreductase, EC 1.1.1.100
   H+ + NADPH + 8-methyl-3-oxo-decanoyl-ACP ⇌ NADP + 8-methyl-3-hydroxy-decanoyl-ACP  (cytosol)
   Genes: QLTS01000001_1_470

34. 10-methyl-3-oxo-dodecanoyl-ACP:NADP+ oxidoreductase, EC 1.1.1.100
   H+ + NADPH + 10-methyl-3-oxo-dodecanoyl-ACP ⇌ NADP + 10-methyl-3-hydroxy-dodecanoyl-ACP  (cytosol)
   Genes: QLTS01000001_1_470

35. 12-methyl-3-oxo-tetra-decanoyl-ACP:NADP+ oxidoreductase, EC 1.1.1.100
   H+ + NADPH + 12-methyl-3-oxo-tetra-decanoyl-ACP ⇌ NADP + 12-methyl-3-hydroxy-tetra-decanoyl-ACP  (cytosol)
   Genes: QLTS01000001_1_470

36. 14-methyl-3-oxo-hexa-decanoyl-ACP:NADP+ oxidoreductase, EC 1.1.1.100
   H+ + NADPH + 14-methyl-3-oxo-hexa-decanoyl-ACP ⇌ NADP + 14-methyl-3-hydroxy-hexa-decanoyl-ACP  (cytosol)
   Genes: QLTS01000001_1_470

37. 5-methyl-3-oxo-hexanoyl-ACP:NADP+ oxidoreductase, EC 1.1.1.100
   H+ + NADPH + 5-methyl-3-oxo-hexanoyl-ACP ⇌ NADP + 5-methyl-3-hydroxy-hexanoyl-ACP  (cytosol)
   Genes: QLTS01000001_1_470

38. 7-methyl-3-oxo-octanoyl-ACP:NADP+ oxidoreductase, EC 1.1.1.100
   H+ + NADPH + 7-methyl-3-oxo-octanoyl-ACP ⇌ NADP + 7-methyl-3-hydroxy-octanoyl-ACP  (cytosol)
   Genes: QLTS01000001_1_470

39. 9-methyl-3-oxo-decanoyl-ACP:NADP+ oxidoreductase, EC 1.1.1.100
   H+ + NADPH + 9-methyl-3-oxo-decanoyl-ACP ⇌ NADP + 9-methyl-3-hydroxy-decanoyl-ACP  (cytosol)
   Genes: QLTS01000001_1_470

40. 11-methyl-3-oxo-dodecanoyl-ACP:NADP+ oxidoreductase, EC 1.1.1.100
   H+ + NADPH + 11-methyl-3-oxo-dodecanoyl-ACP ⇌ NADP + 11-methyl-3-hydroxy-dodecanoyl-ACP  (cytosol)
   Genes: QLTS01000001_1_470

41. 13-methyl-3-oxo-tetra-decanoyl-ACP:NADP+ oxidoreductase, EC 1.1.1.100
   H+ + NADPH + 13-methyl-3-oxo-tetra-decanoyl-ACP ⇌ NADP + 13-methyl-3-hydroxy-tetra-decanoyl-ACP  (cytosol)
   Genes: QLTS01000001_1_470

42. 15-methyl-3-oxo-hexa-decanoyl-ACP:NADP+ oxidoreductase, EC 1.1.1.100
   H+ + NADPH + 15-methyl-3-oxo-hexa-decanoyl-ACP ⇌ NADP + 15-methyl-3-hydroxy-hexa-decanoyl-ACP  (cytosol)
   Genes: QLTS01000001_1_470

43. 4-methyl-3-oxo-pentanoyl-ACP:NADP+ oxidoreductase, EC 1.1.1.100
   H+ + NADPH + 4-methyl-3-oxo-pentanoyl-ACP ⇌ NADP + 4-methyl-3-hydroxy-pentanoyl-ACP  (cytosol)
   Genes: QLTS01000001_1_470

44. 6-methyl-3-oxo-heptanoyl-ACP:NADP+ oxidoreductase, EC 1.1.1.100
   H+ + NADPH + 6-methyl-3-oxo-heptanoyl-ACP ⇌ NADP + 6-methyl-3-hydroxy-heptanoyl-ACP  (cytosol)
   Genes: QLTS01000001_1_470

45. 8-methyl-3-oxo-nonanoyl-ACP:NADP+ oxidoreductase, EC 1.1.1.100
   H+ + NADPH + 8-methyl-3-oxo-nonanoyl-ACP ⇌ NADP + 8-methyl-3-hydroxy-nonanoyl-ACP  (cytosol)
   Genes: QLTS01000001_1_470

46. 10-methyl-3-oxo-undecanoyl-ACP:NADP+ oxidoreductase, EC 1.1.1.100
   H+ + NADPH + 10-methyl-3-oxo-undecanoyl-ACP ⇌ NADP + 10-methyl-3-hydroxy-undecanoyl-ACP  (cytosol)
   Genes: QLTS01000001_1_470

47. 12-methyl-3-oxo-tridecanoyl-ACP:NADP+ oxidoreductase, EC 1.1.1.100
   H+ + NADPH + 12-methyl-3-oxo-tridecanoyl-ACP ⇌ NADP + 12-methyl-3-hydroxy-tridecanoyl-ACP  (cytosol)
   Genes: QLTS01000001_1_470

48. 14-methyl-3-oxo-pentadecanoyl-ACP:NADP+ oxidoreductase, EC 1.1.1.100
   H+ + NADPH + 14-methyl-3-oxo-pentadecanoyl-ACP ⇌ NADP + 14-methyl-3-hydroxy-pentadecanoyl-ACP  (cytosol)
   Genes: QLTS01000001_1_470

49. 3-Hydroxyoctodecanoyl-ACP:NADP+ oxidoreductase, EC 1.1.1.100
   H+ + NADPH + 3-Oxooctodecanoyl-ACP ⇌ NADP + 3-Hydroxyoctodecanoyl-ACP  (cytosol)
   Genes: QLTS01000001_1_470

50. acyl-[acyl-carrier-protein]:NAD+ oxidoreductase, EC 1.3.1.9
   H+ + NADH + trans-2,3-Dehydroacyl-[acyl-carrier protein] → NAD + Acyl-[acyl-carrier protein]  (cytosol)
   Genes: QLTS01000001_1_387
   KEGG R01403; MetaNetX MNXR106970

51. rxn07579, EC 1.3.1.9
   H+ + NADH + (2E)-Octadecenoyl-[acp] → NAD + Stearoyl-[acyl-carrier protein]  (cytosol)
   Genes: QLTS01000001_1_387
   KEGG R07765; MetaNetX MNXR111353

52. 3-oxoacyl-[acyl-carrier-protein] synthase (n-C12:1), EC 2.3.1.179, 2.3.1.41
   H+ + Malonyl-acyl-carrierprotein- + cis-dec-3-enoyl-[acyl-carrier protein] → CO2 + ACP + 3-oxo-cis-dodec-5-enoyl-[acyl-carrier protein]  (cytosol)
   Genes: QLTS01000001_1_467

53. 3-oxoacyl-[acyl-carrier-protein] reductase (n-C12:1), EC 1.1.1.100
   H+ + NADPH + 3-oxo-cis-dodec-5-enoyl-[acyl-carrier protein] ⇌ NADP + (R)-3-hydroxy-cis-dodec-5-enoyl-[acyl-carrier protein]  (cytosol)
   Genes: QLTS01000001_1_470

54. enoyl-[acyl-carrier-protein] reductase (NADH) (n-C12:1), EC 1.3.1.9
   H+ + NADH + trans-3-cis-5-dodecenoyl-[acyl-carrier protein] ⇌ NAD + cis-dodec-5-enoyl-[acyl-carrier protein]  (cytosol)
   Genes: QLTS01000001_1_387

55. 3-oxoacyl-[acyl-carrier-protein] synthase (n-C14:1), EC 2.3.1.179, 2.3.1.41
   H+ + Malonyl-acyl-carrierprotein- + cis-dodec-5-enoyl-[acyl-carrier protein] → CO2 + ACP + 3-oxo-cis-myristol-7-eoyl-[acyl-carrier protein]  (cytosol)
   Genes: QLTS01000001_1_467

56. 3-oxoacyl-[acyl-carrier-protein] reductase (n-C14:1), EC 1.1.1.100
   H+ + NADPH + 3-oxo-cis-myristol-7-eoyl-[acyl-carrier protein] ⇌ NADP + (R)-3-hydroxy-cis-myristol-7-eoyl-[acyl-carrier protein]  (cytosol)
   Genes: QLTS01000001_1_470

57. enoyl-[acyl-carrier-protein] reductase (NADH) (n-C14:1), EC 1.3.1.9
   H+ + NADH + trans-3-cis-7-myristoleoyl-[acyl-carrier protein] ⇌ NAD + Tetradecenoyl-ACP  (cytosol)
   Genes: QLTS01000001_1_387

58. 3-oxoacyl-[acyl-carrier-protein] synthase (n-C16:1), EC 2.3.1.179, 2.3.1.41
   H+ + Malonyl-acyl-carrierprotein- + Tetradecenoyl-ACP → CO2 + ACP + 3-oxo-cis-palm-9-eoyl-[acyl-carrier protein]  (cytosol)
   Genes: QLTS01000001_1_467

59. 3-oxoacyl-[acyl-carrier-protein] reductase (n-C16:1), EC 1.1.1.100
   H+ + NADPH + 3-oxo-cis-palm-9-eoyl-[acyl-carrier protein] ⇌ NADP + (R)-3-hydroxy-cis-palm-9-eoyl-[acyl-carrier protein]  (cytosol)
   Genes: QLTS01000001_1_470

60. enoyl-[acyl-carrier-protein] reductase (NADH) (n-C16:1), EC 1.3.1.9
   H+ + NADH + trans-3-cis-9-palmitoleoyl-[acyl-carrier protein] ⇌ NAD + Hexadecenoyl-ACP  (cytosol)
   Genes: QLTS01000001_1_387

61. 3-oxoacyl-[acyl-carrier-protein] synthase (n-C18:1), EC 2.3.1.179, 2.3.1.41
   H+ + Malonyl-acyl-carrierprotein- + Hexadecenoyl-ACP → CO2 + ACP + 3-oxo-cis-vacc-11-enoyl-[acyl-carrier protein]  (cytosol)
   Genes: QLTS01000001_1_467

62. 3-oxoacyl-[acyl-carrier-protein] reductase (n-C18:1), EC 1.1.1.100
   H+ + NADPH + 3-oxo-cis-vacc-11-enoyl-[acyl-carrier protein] ⇌ NADP + (R)-3-hydroxy-cis-vacc-11-enoyl-[acyl-carrier protein]  (cytosol)
   Genes: QLTS01000001_1_470

63. enoyl-[acyl-carrier-protein] reductase (NADH) (n-C18:1), EC 1.3.1.9
   H+ + NADH + trans-3-cis-11-vacceoyl-[acyl-carrier protein] ⇌ NAD + Octadecenoyl-ACP  (cytosol)
   Genes: QLTS01000001_1_387

64. b-ketoacyl synthetase (Iso-C14:0), EC 2.3.1.179, 2.3.1.41
   12 H+ + 8 NADPH + 4 Malonyl-acyl-carrierprotein- + Iso-C6:0 ACP → 4 H2O + 4 CO2 + 8 NADP + 4 ACP + Iso-C14:0 ACP  (cytosol)
   Genes: QLTS01000001_1_467

65. b-ketoacyl synthetase (Iso-C15:0), EC 2.3.1.179, 2.3.1.41
   12 H+ + 8 NADPH + 4 Malonyl-acyl-carrierprotein- + Iso-C7:0 ACP → 4 H2O + 4 CO2 + 8 NADP + 4 ACP + iso-C15:0 ACP  (cytosol)
   Genes: QLTS01000001_1_467

66. b-ketoacyl synthetase (C15:0), EC 2.3.1.179, 2.3.1.41
   15 H+ + 10 NADPH + 5 Malonyl-acyl-carrierprotein- + Fatty Acid (n-C5:0 ACP) → 5 H2O + 5 CO2 + 10 NADP + 5 ACP + pentadecanoyl-ACP (n-C15:0ACP)  (cytosol)
   Genes: QLTS01000001_1_467

67. b-ketoacyl synthetase (Iso-C16:0), EC 2.3.1.179, 2.3.1.41
   15 H+ + 10 NADPH + 5 Malonyl-acyl-carrierprotein- + Iso-C6:0 ACP → 5 H2O + 5 CO2 + 10 NADP + 5 ACP + Iso-C16:0 ACP  (cytosol)
   Genes: QLTS01000001_1_467

68. b-ketoacyl synthetase (C17:0), EC 2.3.1.179, 2.3.1.41
   18 H+ + 12 NADPH + 6 Malonyl-acyl-carrierprotein- + Fatty Acid (n-C5:0 ACP) → 6 H2O + 6 CO2 + 12 NADP + 6 ACP + heptadecanoyl-ACP (n-C17:0ACP)  (cytosol)
   Genes: QLTS01000001_1_467

Genes: QLTS01000006_1_107, QLTS01000001_1_387, QLTS01000002_1_140, QLTS01000007_1_52, QLTS01000001_1_470, QLTS01000001_1_467, QLTS01000001_1_472

Subsystem: 8-amino-7-oxononanoate biosynthesis I